Histidine metabolism in Tropheryma whipplei str. Twist
Subsystem of KBase model GCF_000007485.1, a genome-scale metabolic model of Tropheryma whipplei str. Twist. It holds 9 reactions.
The model file names no subsystems; reactions are grouped by the subsystem or pathway that their identifiers have in BiGG, VMH, KEGG or MetaCyc, so a group may be only a fragment of its pathway.

- ATP + PRPP => PPi + H+ + Phosphoribosyl-ATP in the cytosol. 1-(5-phospho-D-ribosyl)-ATP:diphosphate phospho-alpha-D-ribosyl-transferase (EC 2.4.2.17), no gene assigned.
- H2O + Phosphoribosyl-ATP => PPi + 2 H+ + Phosphoribosyl-AMP in the cytosol. Phosphoribosyl-ATP pyrophosphohydrolase (EC 3.6.1.31), no gene assigned.
- H2O + Phosphoribosyl-AMP => phosphoribosylformiminoaicar-phosphate in the cytosol. 1-(5-phospho-D-ribosyl)-AMP 1,6-hydrolase (EC 3.5.4.19), no gene assigned.
- H+ + phosphoribosylformiminoaicar-phosphate => phosphoribulosylformimino-AICAR-phosphate in the cytosol. N-(5'-Phospho-D-ribosylformimino)-5-amino-1- (5''-phospho-D-ribosyl)-4-imidazolecarboxamide ketol-isomerase (EC 5.3.1.16), no gene assigned.
- L-Glutamine + phosphoribulosylformimino-AICAR-phosphate => L-Glutamate + 2 H+ + D-erythro-imidazol-glycerol-phosphate + AICAR in the cytosol. Imidazole-glycerol-3-phosphate synthase (EC 2.4.2.-, 4.1.3.-, 4.3.2.10), no gene assigned.
- L-Glutamate + imidazole acetol-phosphate => 2-Oxoglutarate + L-histidinol-phosphate in the cytosol. 5-Amino-2-oxopentanoate:2-oxoglutarate aminotransferase (EC 2.6.1.9), no gene assigned.
- H2O + L-histidinol-phosphate => Phosphate + L-Histidinol in the cytosol. L-Histidinol-phosphate phosphohydrolase (EC 3.1.3.15), no gene assigned.
- H2O + 2 NAD + L-Histidinol => 2 NADH + 3 H+ + L-Histidine in the cytosol. L-Histidinol:NAD+ oxidoreductase (EC 1.1.1.23), no gene assigned.
- D-erythro-imidazol-glycerol-phosphate => H2O + imidazole acetol-phosphate in the cytosol. D-erythro-1-(Imidazol-4-yl)glycerol 3-phosphate hydro-lyase (EC 4.2.1.19), no gene assigned.